# Lipopolysaccharide biosynthesis - Elizabethkingia sp. M8
KEGG pathway eliz00540
Organism: Elizabethkingia sp. M8 (Prokaryotes > Bacteria > Bacteroidota > Elizabethkingia)
The steps and any description are KEGG's general ones. This genome's genes are matched to them by orthology.
Class: Metabolism > Glycan biosynthesis and metabolism

KDO2-lipid A biosynthesis, Raetz pathway, LpxL-LpxM type (module M00060, partly present):
1. UDP-N-acetyl-alpha-D-glucosamine => UDP-3-O-(3-hydroxytetradecanoyl)-N-acetylglucosamine. (3R)-3-Hydroxytetradecanoyl-[acyl-carrier protein] + UDP-N-acetyl-alpha-D-glucosamine <=> Acyl-carrier protein + UDP-3-O-(3-hydroxytetradecanoyl)-N-acetylglucosamine (R04567, EC 2.3.1.129). Catalysed by UDP-N-acetylglucosamine acyltransferase: lpxA (JCR23_05705).
2. UDP-3-O-(3-hydroxytetradecanoyl)-N-acetylglucosamine => UDP-3-O-(3-hydroxytetradecanoyl)-D-glucosamine. UDP-3-O-(3-hydroxytetradecanoyl)-N-acetylglucosamine + H2O <=> UDP-3-O-(3-hydroxytetradecanoyl)-D-glucosamine + Acetate (R04587, EC 3.5.1.108). Catalysed by UDP-3-O-[3-hydroxymyristoyl] N-acetylglucosamine deacetylase / 3-hydroxyacyl-[acyl-carrier-protein] dehydratase: JCR23_05710.
3. UDP-3-O-(3-hydroxytetradecanoyl)-D-glucosamine => UDP-2,3-bis(3-hydroxytetradecanoyl)glucosamine. UDP-3-O-(3-hydroxytetradecanoyl)-D-glucosamine + (3R)-3-Hydroxytetradecanoyl-[acyl-carrier protein] <=> UDP-2,3-bis(3-hydroxytetradecanoyl)glucosamine + Acyl-carrier protein (R04550, EC 2.3.1.191). Catalysed by UDP-3-O-[3-hydroxymyristoyl] glucosamine N-acyltransferase: JCR23_05695, lpxD (JCR23_05715).
4. UDP-2,3-bis(3-hydroxytetradecanoyl)glucosamine => Lipid X. UDP-2,3-bis(3-hydroxytetradecanoyl)glucosamine + H2O <=> UMP + Lipid X (R04549, EC 3.6.1.54). Catalysed by UDP-2,3-diacylglucosamine hydrolase: JCR23_15200.
5. UDP-2,3-bis(3-hydroxytetradecanoyl)glucosamine + Lipid X => Lipid A disaccharide. UDP-2,3-bis(3-hydroxytetradecanoyl)glucosamine + Lipid X <=> UDP + Lipid A disaccharide (R04606, EC 2.4.1.182). Catalysed by lipid-A-disaccharide synthase: lpxB (JCR23_08515).
6. Lipid A disaccharide => 2,3,2'3'-Tetrakis(3-hydroxytetradecanoyl)-D-glucosaminyl-1,6-beta-D-glucosamine 1,4'-bisphosphate. ATP + Lipid A disaccharide <=> ADP + 2,3,2'3'-Tetrakis(3-hydroxytetradecanoyl)-D-glucosaminyl-1,6-beta-D-glucosamine 1,4'-bisphosphate (R04657, EC 2.7.1.130). Catalysed by tetraacyldisaccharide 4'-kinase: lpxK (JCR23_08225).
7. 2,3,2'3'-Tetrakis(3-hydroxytetradecanoyl)-D-glucosaminyl-1,6-beta-D-glucosamine 1,4'-bisphosphate => 3-Deoxy-D-manno-octulosonyl-lipid IV(A). 2,3,2'3'-Tetrakis(3-hydroxytetradecanoyl)-D-glucosaminyl-1,6-beta-D-glucosamine 1,4'-bisphosphate + CMP-3-deoxy-D-manno-octulosonate <=> 3-Deoxy-D-manno-octulosonyl-lipid IV(A) + CMP (R04658, EC 2.4.99.12). Catalysed by 3-deoxy-D-manno-octulosonic-acid transferase: JCR23_08665.
8. 3-Deoxy-D-manno-octulosonyl-lipid IV(A) => KDO2-lipid IVA. 3-Deoxy-D-manno-octulosonyl-lipid IV(A) + CMP-3-deoxy-D-manno-octulosonate <=> KDO2-lipid IVA + CMP (R05074, EC 2.4.99.13). Catalysed by 3-deoxy-D-manno-octulosonic-acid transferase: JCR23_08665.
9. KDO2-lipid IVA => Lauroyl-KDO2-lipid IV(A). Dodecanoyl-[acyl-carrier protein] + KDO2-lipid IVA <=> Lauroyl-KDO2-lipid IV(A) + Acyl-carrier protein (R05146, EC 2.3.1.241). Catalysed by Kdo2-lipid IVA lauroyltransferase/acyltransferase: JCR23_17880.
10. Lauroyl-KDO2-lipid IV(A) => KDO2-lipid A. Reaction R05075. No gene is listed for this step.

Further reactions:
  1-Dephospho-KDO2-lipid A => 1-PEtN-KDO2-lipid A. Phosphatidylethanolamine + 1-Dephospho-KDO2-lipid A <=> Diacylglycerol + 1-PEtN-KDO2-lipid A (R12202, EC 2.7.8.43). Catalysed by lipid A ethanolaminephosphotransferase: eptA (JCR23_16880).
  KDO2-lipid A => KDO2-lipid A 1-(2-aminoethyl diphosphate). Phosphatidylethanolamine + KDO2-lipid A <=> Diacylglycerol + KDO2-lipid A 1-(2-aminoethyl diphosphate) (R11555, EC 2.7.8.43). Catalysed by lipid A ethanolaminephosphotransferase: eptA.
  KDO2-lipid A 1-(2-aminoethyl diphosphate) => KDO2-lipid A 1,4'-bis(2-aminoethyl diphosphate). Phosphatidylethanolamine + KDO2-lipid A 1-(2-aminoethyl diphosphate) <=> Diacylglycerol + KDO2-lipid A 1,4'-bis(2-aminoethyl diphosphate) (R11557, EC 2.7.8.43). Catalysed by lipid A ethanolaminephosphotransferase: eptA.
  D-Arabinose 5-phosphate => 3-Deoxy-D-manno-octulosonate 8-phosphate. 3-Deoxy-D-manno-octulosonate 8-phosphate + Orthophosphate <=> Phosphoenolpyruvate + D-Arabinose 5-phosphate + H2O (R03254, EC 2.5.1.55). Catalysed by 2-dehydro-3-deoxyphosphooctonate aldolase (KDO 8-P synthase): kdsA (JCR23_02105).
  3-Deoxy-D-manno-octulosonate 8-phosphate => 3-Deoxy-D-manno-octulosonate. 3-Deoxy-D-manno-octulosonate 8-phosphate + H2O <=> 3-Deoxy-D-manno-octulosonate + Orthophosphate (R03350, EC 3.1.3.45). Catalysed by 3-deoxy-D-manno-octulosonate 8-phosphate phosphatase (KDO 8-P phosphatase): JCR23_10370.
  3-Deoxy-D-manno-octulosonate => CMP-3-deoxy-D-manno-octulosonate. CTP + 3-Deoxy-D-manno-octulosonate <=> Diphosphate + CMP-3-deoxy-D-manno-octulosonate (R03351, EC 2.7.7.38). Catalysed by 3-deoxy-manno-octulosonate cytidylyltransferase (CMP-KDO synthetase): kdsB (JCR23_02220).
  Octadecanoyl-[acyl-carrier protein] + H. pylori KDO2-lipid IVA <=> Stearoyl-KDO2-lipid IVA + Acyl-carrier protein (R12193, EC 2.3.1.-). Catalysed by Kdo2-lipid IVA lauroyltransferase/acyltransferase: JCR23_17880.
  D-Arabinose 5-phosphate <=> D-Ribulose 5-phosphate (R01530, EC 5.3.1.13). Catalysed by arabinose-5-phosphate isomerase: JCR23_02085.
  3-Deoxy-D-manno-octulosonyl-lipid IV(A) + CMP-3-deoxy-D-manno-octulosonate <=> Di[3-deoxy-D-manno-octulosonyl]-lipid IV(A) + CMP (R06285, EC 2.4.99.13). Catalysed by 3-deoxy-D-manno-octulosonic-acid transferase: JCR23_08665.
